One subsystem of 1328.24 (emmamglass/Bacterial_Pathogens_GENRE_Database), a genome-scale metabolic model of Streptococcus anginosus: 10 reactions and 13 genes.
The model file names no subsystems; reactions are grouped by the subsystem or pathway that their identifiers have in BiGG, VMH, KEGG or MetaCyc, so a group may be only a fragment of its pathway.
Identifiers like sans:DK43_06025 are KEGG genes, often of other species, which seem to stand in for this genome's matching genes.

reaction | equation | compartment | EC | gene rule | PMID
L-Alanine:NAD+ oxidoreductase (deaminating) | H2O + NAD + L-Alanine <=> NADH + NH3 + Pyruvate + H+ | cytosol | 1.4.1.1 | sans:DK43_06025 | -
ALT | 2-Oxoglutarate + L-Alanine <=> Pyruvate + L-Glutamate | cytosol | 2.6.1.2 | sans:DK43_02360 | -
Glucosamine--Fructose-6-Phosphate Aminotransferase (Isomerizing) | L-Glutamine + D-fructose-6-phosphate <=> D-Glucosamine phosphate + L-Glutamate | cytosol | 2.6.1.16 | lfb:C1X05_09295 or sans:DK43_09090 | -
GOGAT | NADP + 2 L-Glutamate <=> NADPH + 2-Oxoglutarate + L-Glutamine + H+ | cytosol | 1.4.1.13 | str:Sterm_0793 | -
Glutamate Dehydrogenase 2 | H2O + NADP + L-Glutamate <=> NADPH + NH3 + 2-Oxoglutarate + H+ | cytosol | 1.4.1.3, 1.4.1.4 | str:Sterm_0793 or sang:SAIN_1604 | -
GLUN | H2O + L-Glutamine => NH3 + L-Glutamate | cytosol | 3.5.1.2, 3.5.1.38, 6.3.5.4 | haxi:HAALTHF_04080n or sans:DK43_06120 or sans:DK43_06125 | -
Glutamate-Ammonia Ligase | ATP + NH3 + L-Glutamate => ADP + Phosphate + L-Glutamine + H+ | cytosol | 6.3.1.2 | sans:DK43_09145 | -
ASNN | L-Asparagine + H2O => NH3 + L-Aspartate | cytosol | 3.5.1.1, 3.5.1.38 | sans:DK43_02335 or lec:LGMK_02530 | -
L-Asparagine:2-oxo-acid aminotransferase | 2-Oxo acid + L-Asparagine <=> 2-Oxosuccinamate + L-Amino acid | cytosol | 2.6.1.14 | sans:DK43_05255 | -
2-Oxosuccinamate amidohydrolase | 2-Oxosuccinamate + H2O <=> NH3 + Oxaloacetate | cytosol | 3.5.1.-, 3.5.1.3 | - | -

Subsystem: Alanine, aspartate and glutamate metabolism